One subsystem of AGORA 1.03 Parabacteroides johnsonii DSM 18315, a genome-scale metabolic model of Parabacteroides johnsonii DSM 18315: 26 reactions and 30 genes.

reaction | equation | compartment | EC | gene rule | PMID
Acetyl Coenzyme A Synthetase | acetate + ATP + Coenzyme A → Acetyl-CoA + AMP + Diphosphate | cytosol | 6.2.1.1 | 537006.5.peg.2517 | -
pyruvate dehydrogenase (dihydrolipoamide) reversible | S-Acetyldihydrolipoamide + Coenzyme A ⇌ Acetyl-CoA + dihydrolipoamide | cytosol | 2.3.1.12, 2.3.1.168 | 537006.5.peg.1821 | -
pyruvate dehydrogenase (dihydrolipoamide dehydrogenase) | dihydrolipoamide + Nicotinamide adenine dinucleotide → proton + lipoamide + Nicotinamide adenine dinucleotide - reduced | cytosol | - | 537006.5.peg.1035 or 537006.5.peg.1823 or 537006.5.peg.522 | -
pyruvate dehydrogenase (lipoamide) | proton + lipoamide + pyruvate → S-Acetyldihydrolipoamide + carbon dioxide | cytosol | 1.2.4.1 | - | -
alcohol dehydrogenase (ethanol) | ethanol + Nicotinamide adenine dinucleotide ⇌ acetaldehyde + proton + Nicotinamide adenine dinucleotide - reduced | cytosol | 1.1.1.1, 1.1.1.71 | 537006.5.peg.3089 | -
Thiamin diphosphate carboxylase | acetaldehyde + Thiamine diphosphate ⇌ Hydroxy ethyl Thiamin diphosphate | cytosol | - | - | -
Enolase | D-Glycerate 2-phosphate ⇌ Water + Phosphoenolpyruvate | cytosol | 4.2.1.11 | (537006.5.peg.2201 and 537006.5.peg.2202) or 537006.5.peg.3715 | -
Pyruvate Kinase | ADP + proton + Phosphoenolpyruvate → ATP + pyruvate | cytosol | 2.7.1.40 | 537006.5.peg.138 | -
Pyruvate,phosphate dikinase. | ATP + hydrogenphosphate + pyruvate → AMP + proton + Phosphoenolpyruvate + Diphosphate | cytosol | 2.7.9.1 | 537006.5.peg.1387 and 537006.5.peg.1388 | -
aldose 1-epimerase (glucose), reversible | beta D-glucose ⇌ D-glucose | cytosol | - | 537006.5.peg.3337 or 537006.5.peg.993 | -
Hexokinase (D-Glucose:ATP) | ATP + D-glucose → ADP + D-Glucose 6-phosphate + proton | cytosol | 2.7.1.1, 2.7.1.2 | 537006.5.peg.3317 | -
alpha-D-Glucose 6-phosphate ketol-isomerase | D-Glucose 6-phosphate ⇌ beta-D-glucose 6-phosphate | cytosol | 5.1.3.15, 5.3.1.9 | 537006.5.peg.2231 | -
beta-D-Glucose 6-phosphate ketol-isomerase | beta-D-glucose 6-phosphate ⇌ D-Fructose 6-phosphate | cytosol | 5.3.1.9 | 537006.5.peg.2231 | -
Phosphofructokinase | ATP + D-Fructose 6-phosphate → ADP + D-Fructose 1,6-bisphosphate + proton | cytosol | 2.7.1.11 | 537006.5.peg.3345 or 537006.5.peg.621 | -
Fructose-Bisphosphate Aldolase | D-Fructose 1,6-bisphosphate ⇌ Dihydroxyacetone phosphate + Glyceraldehyde 3-phosphate | cytosol | 4.1.2.13 | 537006.5.peg.2339 or 537006.5.peg.2716 | -
Triose-Phosphate Isomerase | Dihydroxyacetone phosphate ⇌ Glyceraldehyde 3-phosphate | cytosol | 5.3.1.1 | 537006.5.peg.3758 | -
Glyceraldehyde-3-Phosphate Dehydrogenase | Glyceraldehyde 3-phosphate + Nicotinamide adenine dinucleotide + hydrogenphosphate ⇌ 3-Phospho-D-glyceroyl phosphate + proton + Nicotinamide adenine dinucleotide - reduced | cytosol | 1.2.1.12, 1.2.1.59 | 537006.5.peg.2377 | -
Phosphoglycerate Kinase | 3-Phospho-D-glycerate + ATP ⇌ 3-Phospho-D-glyceroyl phosphate + ADP | cytosol | 2.7.2.3 | 537006.5.peg.1079 | -
Fructose-Bisphosphatase | D-Fructose 1,6-bisphosphate + Water → D-Fructose 6-phosphate + hydrogenphosphate | cytosol | 3.1.3.11 | 537006.5.peg.1147 | -
Pyrophosphate--fructose 6-phosphate 1-phosphotransferase, beta subunit (EC 2.7.1.90) | D-Fructose 6-phosphate + Diphosphate → D-Fructose 1,6-bisphosphate + proton + hydrogenphosphate | cytosol | - | 537006.5.peg.58 | -
Glucose-6-Phosphate Isomerase | D-Glucose 6-phosphate ⇌ D-Fructose 6-phosphate | cytosol | 5.3.1.9 | 537006.5.peg.2231 | -
phosphoglucomutase | beta D-Glucose 1-phosphate ⇌ beta-D-glucose 6-phosphate | cytosol | - | 537006.5.peg.2232 | -
Phosphoglucomutase | D-Glucose 1-phosphate ⇌ D-Glucose 6-phosphate | cytosol | 5.4.2.2, 5.4.2.5, 5.4.2.8 | 537006.5.peg.3448 | -
ATPD-glucose 6-phosphotransferase | ATP + beta D-glucose → ADP + beta-D-glucose 6-phosphate + proton | cytosol | - | 537006.5.peg.3317 | -
Phosphofructokinase | ATP + D-Tagatose 6-phosphate → ADP + proton + D-Tagatose 1,6-biphosphate | cytosol | 2.7.1.11, 2.7.1.144, 2.7.1.56 | 537006.5.peg.3345 or 537006.5.peg.621 | -
Phosphoglycerate Mutase | D-Glycerate 2-phosphate ⇌ 3-Phospho-D-glycerate | cytosol | 5.4.2.1, 5.4.2.11, 5.4.2.12 | 537006.5.peg.113 or 537006.5.peg.2301 or 537006.5.peg.2395 | -

Genes: 537006.5.peg.2517, 537006.5.peg.3089, 537006.5.peg.2201, 537006.5.peg.2202, 537006.5.peg.3715, 537006.5.peg.2339, 537006.5.peg.2716, 537006.5.peg.1147, 537006.5.peg.2231, 537006.5.peg.3337, 537006.5.peg.993, 537006.5.peg.2377, 537006.5.peg.3317, 537006.5.peg.1821, 537006.5.peg.1035, 537006.5.peg.1823, 537006.5.peg.522, 537006.5.peg.3345, 537006.5.peg.621, 537006.5.peg.58, 537006.5.peg.1079, 537006.5.peg.113, 537006.5.peg.2301, 537006.5.peg.2395, 537006.5.peg.3448, 537006.5.peg.2232, 537006.5.peg.1387, 537006.5.peg.1388, 537006.5.peg.138, 537006.5.peg.3758

Subsystem: Glycolysis/gluconeogenesis